Nicotinate and nicotinamide metabolism in Pseudomonas mucidolens
Subsystem of 46679.0 (lanl/friendlyNets), a genome-scale metabolic model of Pseudomonas mucidolens. It holds 15 reactions and 17 genes.
The model file names no subsystems; reactions are grouped by the subsystem or pathway that their identifiers have in BiGG, VMH, KEGG or MetaCyc, so a group may be only a fragment of its pathway.

- H2O + NAD -> AMP + 2 H+ + Nicotinamide ribonucleotide in the cytosol. NAD+ phosphohydrolase (EC 3.6.1.22, 3.6.1.9), encoded by SDU94048.1.
- H2O + Nicotinamide ribonucleotide -> N-Ribosylnicotinamide + Phosphate in the cytosol. Nicotinamide ribonucleotide phosphohydrolase (EC 3.1.3.5), encoded by SDU99056.1 or SDV02875.1.
- ATP + N-Ribosylnicotinamide -> ADP + H+ + Nicotinamide ribonucleotide in the cytosol. ATP:N-ribosylnicotinamide 5'-phosphotransferase (EC 2.7.1.22), encoded by SDU96013.1.
- H2O + Nicotinamide ribonucleotide <-> NH3 + Nicotinate ribonucleotide in the cytosol. Nicotinamide-D-ribonucleotide amidohydrolase (EC 3.5.1.42), encoded by SDU83959.1.
- Nicotinate ribonucleotide + H2O -> Nicotinate D-ribonucleoside + Phosphate in the cytosol. Nicotinate D-ribonucleotide phosphohydrolase (EC 3.1.3.5), encoded by SDU99056.1 or SDV09746.1 or SDV02875.1 or SDV02875.1.
- ATP + Nicotinate ribonucleotide <-> Deamido-NAD + PPi in the cytosol. ATP:nicotinamide-nucleotide adenylyltransferase (EC 2.7.7.1, 2.7.7.18), encoded by SDV12093.1.
- ATP + NH3 + Deamido-NAD -> NAD + PPi + AMP + 2 H+ in the cytosol. deamido-NAD+:ammonia ligase (AMP-forming) (EC 6.3.1.5, 6.3.5.1), encoded by SDV06261.1.
- PPi + Nicotinate ribonucleotide <-> PRPP + Niacin in the cytosol. Nicotinate D-ribonucleotide:diphosphate phosphoribosyltransferase (EC 2.4.2.11), encoded by SDV06257.1.
- H+ + PRPP + Quinolinate -> CO2 + PPi + Nicotinate ribonucleotide in the cytosol. Nicotinate-nucleotide:pyrophosphate phosphoribosyltransferase (carboxylating) (EC 2.4.2.19), encoded by SDU81836.1.
- Niacin + H2O + ATP + PRPP -> ADP + Phosphate + PPi + H+ + Nicotinate ribonucleotide in the cytosol. nicotinic acid mononucleotide pyrophosphorylase (EC 2.4.2.11, 6.3.4.21), encoded by SDV06257.1.
- ATP + Nicotinamide ribonucleotide -> NAD + PPi in the cytosol. ATP:nicotinamide-nucleotide adenylyltransferase (EC 2.7.7.1, 2.7.7.18), encoded by SDV12093.1.
- NAD + NADPH <-> NADH + NADP in the cytosol. NADPH:NAD+ oxidoreductase (B-specific) (EC 1.6.1.1, 1.6.1.2, 1.6.1.3), encoded by SDV08155.1 or SDV08160.1 or SDU87473.1 or SDV08150.1.
- ATP + NAD -> NADP + ADP + H+ in the cytosol. ATP:NAD+ 2'-phosphotransferase (EC 2.7.1.23), encoded by SDU93730.1.
- O2 + L-Aspartate -> H2O2 + H+ + Iminoaspartate in the cytosol. L-aspartate:oxygen oxidoreductase (EC 1.4.3.16), encoded by SDV02127.1.
- Iminoaspartate + Glycerone-phosphate -> Quinolinate + 2 H2O + Phosphate in the cytosol. glycerone phosphate:iminosuccinate alkyltransferase (cyclizing) (EC 2.5.1.72), encoded by SDU84655.1.